One subsystem of BiGGr 562_20517, a genome-scale metabolic model of Escherichia coli (genome 562.20517): 150 reactions and 99 genes.

1. ADPribose diphosphatase
   ADP-D-ribose(2-) + H2O -> adenosine 5'-monophosphate(2-) + 2 hydron + D-ribofuranose 5-phosphate(2-)  (cytosol)
   Genes: EMLEAOCG_04686 or EMLEAOCG_05030
   Rhea 10412

2. adentylate kinase (ITP)
   adenosine 5'-monophosphate(2-) + ITP(4-) <-> ADP(3-) + IDP(3-)  (cytosol)
   Genes: EMLEAOCG_03029
   Rhea 29867

3. nucleoside-diphosphate kinase (ATP:dGDP), EC 2.7.4.6
   ATP(4-) + dGDP(3-) <-> ADP(3-) + dGTP(4-)  (cytosol)
   Genes: EMLEAOCG_03029 or EMLEAOCG_00491
   Rhea 27690

4. nucleoside-diphosphate kinase (ATP:dUDP), EC 2.7.4.6
   ATP(4-) + dUDP(3-) <-> ADP(3-) + dUTP(4-)  (cytosol)
   Genes: EMLEAOCG_03029 or EMLEAOCG_00491
   Rhea 28582

5. nucleoside-diphosphate kinase (ATP:dADP), EC 2.7.4.6
   ATP(4-) + dADP(3-) <-> ADP(3-) + dATP(4-)  (cytosol)
   Genes: EMLEAOCG_03029 or EMLEAOCG_00491
   Rhea 27674

6. Ribonucleoside-diphosphate reductase (ADP)
   Reduced thioredoxin + ADP(3-) -> Oxidized thioredoxin + dADP(3-) + H2O  (cytosol)
   Genes: (EMLEAOCG_00427 and (EMLEAOCG_00793 and EMLEAOCG_00792)) or (EMLEAOCG_04204 and (EMLEAOCG_00793 and EMLEAOCG_00792))

7. deoxyadenylate kinase, EC 2.7.4.11, 2.7.4.13, 2.7.4.3
   ATP(4-) + 2'-deoxyadenosine 5'-monophosphate(2-) <-> ADP(3-) + dADP(3-)  (cytosol)
   Genes: EMLEAOCG_03029
   Rhea 23100

8. UMP kinase, EC 2.7.4.14, 2.7.4.22, 2.7.4.4
   ATP(4-) + uridine 5'-monophosphate(2-) <-> ADP(3-) + UDP(3-)  (cytosol)
   Genes: EMLEAOCG_02551 or EMLEAOCG_03335
   Rhea 24400

9. nucleoside-diphosphate kinase (ATP:dCDP), EC 2.7.4.6
   ATP(4-) + dCDP(3-) <-> ADP(3-) + dCTP(4-)  (cytosol)
   Genes: EMLEAOCG_03029 or EMLEAOCG_00491
   Rhea 27678

10. adenylate kinase, EC 2.7.4.3
   adenosine 5'-monophosphate(2-) + ATP(4-) <-> 2 ADP(3-)  (cytosol)
   Genes: EMLEAOCG_03029
   Rhea 12973

11. nucleoside-diphosphate kinase (ATP:UDP), EC 2.7.4.6
   ATP(4-) + UDP(3-) <-> ADP(3-) + UTP(4-)  (cytosol)
   Genes: EMLEAOCG_03029 or EMLEAOCG_00491
   Rhea 25098

12. nucleoside-diphosphate kinase (ATP:CDP), EC 2.7.4.6
   ATP(4-) + CDP(3-) <-> ADP(3-) + CTP(4-)  (cytosol)
   Genes: EMLEAOCG_00491 or EMLEAOCG_03029
   Rhea 25237

13. nucleoside-diphosphate kinase (ATP:dTDP), EC 2.7.4.6
   ATP(4-) + dTDP(3-) <-> ADP(3-) + dTTP(4-)  (cytosol)
   Genes: EMLEAOCG_03029 or EMLEAOCG_00491
   Rhea 27682

14. deoxyguanylate kinase (dGMP:ATP), EC 2.7.4.12, 2.7.4.13, 2.7.4.8
   ATP(4-) + 2'-deoxyguanosine 5'-monophosphate(2-) <-> ADP(3-) + dGDP(3-)  (cytosol)
   Genes: EMLEAOCG_04388
   Rhea 12697

15. dTMP kinase, EC 2.7.4.12, 2.7.4.13, 2.7.4.9
   ATP(4-) + dTMP(2-) <-> ADP(3-) + dTDP(3-)  (cytosol)
   Genes: EMLEAOCG_02202
   Rhea 13517

16. nucleoside-diphosphate kinase (ATP:GDP), EC 2.7.4.6
   ATP(4-) + GDP(3-) <-> ADP(3-) + GTP(4-)  (cytosol)
   Genes: EMLEAOCG_03029 or EMLEAOCG_00491
   Rhea 27686

17. adentylate kinase (GTP), EC 2.7.4.10, 2.7.4.4
   adenosine 5'-monophosphate(2-) + GTP(4-) <-> ADP(3-) + GDP(3-)  (cytosol)
   Genes: EMLEAOCG_03029
   Rhea 29863

18. cytidylate kinase (CMP), EC 2.7.4.14, 2.7.4.25
   ATP(4-) + cytidine 5'-monophosphate(2-) <-> ADP(3-) + CDP(3-)  (cytosol)
   Genes: EMLEAOCG_02551
   Rhea 11600

19. cytidylate kinase (dCMP), EC 2.7.4.13, 2.7.4.14, 2.7.4.25
   ATP(4-) + 2'-deoxycytosine 5'-monophosphate(2-) <-> ADP(3-) + dCDP(3-)  (cytosol)
   Genes: EMLEAOCG_02551
   Rhea 25094

20. guanylate kinase (GMP:ATP), EC 2.7.4.8
   ATP(4-) + guanosine 5'-monophosphate(2-) <-> ADP(3-) + GDP(3-)  (cytosol)
   Genes: EMLEAOCG_04388
   Rhea 20780

21. Ribonucleoside-diphosphate reductase (ADP) (glutaredoxin)
   Glutaredoxin (reduced) + ADP(3-) -> Glutaredoxin (oxidized) + dADP(3-) + H2O  (cytosol)
   Genes: ((EMLEAOCG_00358 and EMLEAOCG_00357) and EMLEAOCG_02235) or ((EMLEAOCG_00358 and EMLEAOCG_00357) and EMLEAOCG_04423) or (EMLEAOCG_02612 and (EMLEAOCG_00358 and EMLEAOCG_00357)) or ((EMLEAOCG_00358 and EMLEAOCG_00357) and EMLEAOCG_01520)

22. nucleoside-diphosphatase (GDP), EC 3.6.1.42, 3.6.1.5, 3.6.1.6
   GDP(3-) + H2O -> guanosine 5'-monophosphate(2-) + hydron + phosphate  (cytosol)
   Genes: EMLEAOCG_02101 or EMLEAOCG_04419
   Rhea 22156

23. 5'-nucleotidase (GMP), EC 3.1.3.5
   guanosine 5'-monophosphate(2-) + H2O -> guanosine + phosphate  (cytosol)
   Genes: EMLEAOCG_00281 or EMLEAOCG_04684 or EMLEAOCG_01196 or EMLEAOCG_02850
   Rhea 27714

24. purine-nucleoside phosphorylase (Guanosine), EC 2.4.2.1, 2.4.2.15
   guanosine + phosphate <-> guanine + alpha-D-ribose 1-phosphate(2-)  (cytosol)
   Genes: EMLEAOCG_00599 or EMLEAOCG_03515
   Rhea 13233

25. guanine deaminase, EC 3.5.4.3
   guanine + H2O + hydron -> ammonium + 7H-xanthine  (cytosol)
   Genes: EMLEAOCG_00124

26. xanthine phosphoribosyltransferase, EC 2.4.2.22, 2.4.2.8
   5-O-phosphonato-alpha-D-ribofuranosyl diphosphate(5-) + 7H-xanthine -> diphosphate(3-) + 5'-xanthylate(2-)  (cytosol)
   Genes: EMLEAOCG_03242

27. nicotinate-nucleotide adenylyltransferase, EC 2.7.7.1, 2.7.7.18
   ATP(4-) + hydron + nicotinate D-ribonucleotide(2-) <-> deamido-NAD(2-) + diphosphate(3-)  (cytosol)
   Genes: EMLEAOCG_02883
   Rhea 22860

28. 5'-nucleotidase (XMP), EC 3.1.3.5
   H2O + 5'-xanthylate(2-) -> phosphate + xanthosine  (cytosol)
   Genes: EMLEAOCG_00281
   Rhea 28530

29. purine-nucleoside phosphorylase (Xanthosine), EC 2.4.2.-, 2.4.2.1
   phosphate + xanthosine <-> alpha-D-ribose 1-phosphate(2-) + 7H-xanthine  (cytosol)
   Genes: EMLEAOCG_00599

30. pyrimidine-nucleoside phosphorylase (uracil), EC 2.4.2.2, 2.4.2.3
   phosphate + uridine <-> alpha-D-ribose 1-phosphate(2-) + uracil  (cytosol)
   Genes: EMLEAOCG_04149
   Rhea 24388

31. purine-nucleoside phosphorylase (Adenosine), EC 2.4.2.1
   adenosine + phosphate <-> adenine + alpha-D-ribose 1-phosphate(2-)  (cytosol)
   Genes: EMLEAOCG_03515
   Rhea 27642

32. purine-nucleoside phosphorylase (Deoxyadenosine)
   2'-deoxyadenosine + phosphate <-> 2-deoxy-alpha-D-ribose 1-phosphate(2-) + adenine  (cytosol)
   Genes: EMLEAOCG_03515
   Rhea 27742

33. deoxyuridine phosphorylase
   2'-deoxyuridine + phosphate <-> 2-deoxy-alpha-D-ribose 1-phosphate(2-) + uracil  (cytosol)
   Genes: EMLEAOCG_03517 or EMLEAOCG_03515
   Rhea 22824

34. thymidine phosphorylase, EC 2.4.2.2, 2.4.2.4
   phosphate + thymidine <-> 2-deoxy-alpha-D-ribose 1-phosphate(2-) + thymine  (cytosol)
   Genes: EMLEAOCG_03517
   Rhea 16037

35. purine-nucleoside phosphorylase (Deoxyinosine), EC 2.4.2.1, 2.4.2.4
   2'-deoxyinosine + phosphate <-> 2-deoxy-alpha-D-ribose 1-phosphate(2-) + hypoxanthine  (cytosol)
   Genes: EMLEAOCG_03515 or EMLEAOCG_00599
   Rhea 27750

36. purine-nucleoside phosphorylase (Deoxyguanosine), EC 2.4.2.1, 2.4.2.4
   2'-deoxyguanosine + phosphate <-> 2-deoxy-alpha-D-ribose 1-phosphate(2-) + guanine  (cytosol)
   Genes: EMLEAOCG_00599 or EMLEAOCG_03515
   Rhea 27738

37. guanine phosphoribosyltransferase, EC 2.4.2.22, 2.4.2.7, 2.4.2.8
   guanine + 5-O-phosphonato-alpha-D-ribofuranosyl diphosphate(5-) -> guanosine 5'-monophosphate(2-) + diphosphate(3-)  (cytosol)
   Genes: EMLEAOCG_03379 or EMLEAOCG_03242
   Rhea 25424

38. hypoxanthine phosphoribosyltransferase (Hypoxanthine), EC 2.4.2.8
   hypoxanthine + 5-O-phosphonato-alpha-D-ribofuranosyl diphosphate(5-) -> IMP(2-) + diphosphate(3-)  (cytosol)
   Genes: EMLEAOCG_03242 or EMLEAOCG_03379
   Rhea 17973

39. 5'-nucleotidase (IMP), EC 3.1.3.5, 3.1.3.99
   H2O + IMP(2-) -> inosine + phosphate  (cytosol)
   Genes: EMLEAOCG_00281 or EMLEAOCG_04684
   Rhea 27718

40. purine-nucleoside phosphorylase (Inosine), EC 2.4.2.1, 2.4.2.15
   inosine + phosphate <-> hypoxanthine + alpha-D-ribose 1-phosphate(2-)  (cytosol)
   Genes: EMLEAOCG_00599 or EMLEAOCG_03515
   Rhea 27646

41. hypoxanthine dehydrogenase, EC 1.17.1.4
   H2O + hypoxanthine + NAD(1-) -> hydron + NADH(2-) + 7H-xanthine  (cytosol)
   Genes: EMLEAOCG_00141 and EMLEAOCG_00140 and EMLEAOCG_00139

42. Adenosine deaminase, EC 3.5.4.4
   adenosine + H2O + hydron -> inosine + ammonium  (cytosol)
   Genes: EMLEAOCG_01552
   Rhea 24408

43. insosine kinase, EC 2.7.1.73
   ATP(4-) + inosine -> ADP(3-) + hydron + IMP(2-)  (cytosol)
   Genes: EMLEAOCG_03026
   Rhea 21140

44. Deoxyadenosine deaminase, EC 3.5.4.4
   2'-deoxyadenosine + H2O + hydron -> 2'-deoxyinosine + ammonium  (cytosol)
   Genes: EMLEAOCG_01552
   Rhea 28190

45. adenine deaminase, EC 3.5.4.2
   adenine + H2O + hydron -> hypoxanthine + ammonium  (cytosol)
   Genes: EMLEAOCG_04325
   Rhea 23688

46. cytidine deaminase, EC 3.5.4.5
   cytidine + H2O + hydron -> ammonium + uridine  (cytosol)
   Genes: EMLEAOCG_00877
   Rhea 16069

47. uridine kinase (ATP:Uridine)
   ATP(4-) + uridine -> ADP(3-) + hydron + uridine 5'-monophosphate(2-)  (cytosol)
   Genes: EMLEAOCG_00953
   Rhea 16825

48. deoxycytidine deaminase, EC 3.5.4.5
   2'-deoxycytidine + H2O + hydron -> 2'-deoxyuridine + ammonium  (cytosol)
   Genes: EMLEAOCG_00877
   Rhea 13433

49. deoxyuridine kinase (ATP:Deoxyuridine), EC 2.7.1.145, 2.7.1.21
   ATP(4-) + 2'-deoxyuridine -> ADP(3-) + dUMP(2-) + hydron  (cytosol)
   Genes: EMLEAOCG_02015
   Rhea 28206

50. thymidylate synthase, EC 2.1.1.45
   dUMP(2-) + (6R)-5,10-methylenetetrahydrofolate(2-) -> dihydrofolate(2-) + dTMP(2-)  (cytosol)
   Genes: EMLEAOCG_00193
   Rhea 12104

51. 5'-nucleotidase (dTMP), EC 3.1.3.35, 3.1.3.5, 3.1.3.89
   dTMP(2-) + H2O -> phosphate + thymidine  (cytosol)
   Genes: EMLEAOCG_00281 or EMLEAOCG_03526 or EMLEAOCG_00740 or EMLEAOCG_01196
   Rhea 11080

52. thymidine kinase (ATP:thymidine), EC 2.7.1.145, 2.7.1.21
   ATP(4-) + thymidine -> ADP(3-) + dTMP(2-) + hydron  (cytosol)
   Genes: EMLEAOCG_02015
   Rhea 19129

53. dCTP deaminase, EC 3.5.4.13
   dCTP(4-) + H2O + hydron -> dUTP(4-) + ammonium  (cytosol)
   Genes: EMLEAOCG_00954
   Rhea 22680

54. dUTP diphosphatase, EC 3.6.1.-, 3.6.1.23, 3.6.1.9
   dUTP(4-) + H2O -> dUMP(2-) + hydron + diphosphate(3-)  (cytosol)
   Genes: EMLEAOCG_04396 or EMLEAOCG_00778
   Rhea 10248

55. 5'-nucleotidase (dUMP), EC 3.1.3.5, 3.1.3.89
   dUMP(2-) + H2O -> 2'-deoxyuridine + phosphate  (cytosol)
   Genes: EMLEAOCG_00281 or EMLEAOCG_03526 or EMLEAOCG_00740 or EMLEAOCG_01196
   Rhea 29355

56. Cytosine deaminase, EC 3.5.4.1
   cytosine + H2O + hydron -> ammonium + uracil  (cytosol)
   Genes: EMLEAOCG_03161
   Rhea 20605

57. uracil phosphoribosyltransferase, EC 2.4.2.9
   5-O-phosphonato-alpha-D-ribofuranosyl diphosphate(5-) + uracil -> diphosphate(3-) + uridine 5'-monophosphate(2-)  (cytosol)
   Genes: EMLEAOCG_00512
   Rhea 13017

58. 5'-nucleotidase (UMP), EC 3.1.3.5
   H2O + uridine 5'-monophosphate(2-) -> phosphate + uridine  (cytosol)
   Genes: EMLEAOCG_00281 or EMLEAOCG_03526 or EMLEAOCG_02850
   Rhea 29359

59. uridine kinase (GTP:Uridine), EC 2.7.1.48
   GTP(4-) + uridine -> GDP(3-) + hydron + uridine 5'-monophosphate(2-)  (cytosol)
   Genes: EMLEAOCG_00953
   Rhea 27650

60. Ribonucleoside-diphosphate reductase (GDP) (glutaredoxin)
   Glutaredoxin (reduced) + GDP(3-) -> Glutaredoxin (oxidized) + dGDP(3-) + H2O  (cytosol)
   Genes: (EMLEAOCG_02612 and (EMLEAOCG_00358 and EMLEAOCG_00357)) or ((EMLEAOCG_00358 and EMLEAOCG_00357) and EMLEAOCG_02235) or ((EMLEAOCG_00358 and EMLEAOCG_00357) and EMLEAOCG_01520) or ((EMLEAOCG_00358 and EMLEAOCG_00357) and EMLEAOCG_04423)

61. Ribonucleoside-diphosphate reductase (GDP)
   Reduced thioredoxin + GDP(3-) -> Oxidized thioredoxin + dGDP(3-) + H2O  (cytosol)
   Genes: (EMLEAOCG_04204 and (EMLEAOCG_00793 and EMLEAOCG_00792)) or (EMLEAOCG_00427 and (EMLEAOCG_00793 and EMLEAOCG_00792))

62. Pyruvate Kinase (Anaerobic, GTP forming), EC 2.7.1.40
   GDP(3-) + hydron + phosphonatoenolpyruvate -> GTP(4-) + pyruvate  (cytosol)
   Genes: EMLEAOCG_01264
   Rhea 30295

63. cytidine kinase (GTP)
   cytidine + GTP(4-) -> cytidine 5'-monophosphate(2-) + GDP(3-) + hydron  (cytosol)
   Genes: EMLEAOCG_00953
   Rhea 28162

64. 5'-nucleotidase (CMP), EC 3.1.3.5, 3.1.3.91
   cytidine 5'-monophosphate(2-) + H2O -> cytidine + phosphate  (cytosol)
   Genes: EMLEAOCG_00281 or EMLEAOCG_02850
   Rhea 29367

65. cytidine kinase (ATP), EC 2.7.1.213, 2.7.1.48
   ATP(4-) + cytidine -> ADP(3-) + cytidine 5'-monophosphate(2-) + hydron  (cytosol)
   Genes: EMLEAOCG_00953
   Rhea 24674

66. CMP nucleosidase, EC 3.2.2.10
   cytidine 5'-monophosphate(2-) + H2O -> cytosine + D-ribofuranose 5-phosphate(2-)  (cytosol)
   Rhea 30075

67. dihydrouracil dehydrogenase (NAD), EC 1.3.1.1
   5,6-dihydrouracil + NAD(1-) <-> hydron + NADH(2-) + uracil  (cytosol)
   Genes: EMLEAOCG_00873 and EMLEAOCG_00874
   Rhea 20189

68. 3-aminoacrylate hydrolase, EC 3.5.1.-
   (Z)-3-aminoacrylate + H2O + hydron -> 3-oxopropanoate + ammonium  (cytosol)
   Genes: EMLEAOCG_02379
   Rhea 34947

69. malonic semialdehyde reductase, EC 1.1.1.-, 1.1.1.298
   hydron + 3-oxopropanoate + NADPH(4-) -> 3-hydroxypropionate + NADP(3-)  (cytosol)
   Genes: EMLEAOCG_02380 or EMLEAOCG_01675
   Rhea 26438

70. Ribonucleoside-triphosphate reductase (ATP) (flavodoxin)
   2 Flavodoxin reduced + ATP(4-) + 2 hydron -> 2 Flavodoxin semi oxidized + dATP(4-) + H2O  (cytosol)
   Genes: (EMLEAOCG_04054 and EMLEAOCG_02840 and EMLEAOCG_03677 and EMLEAOCG_03678) or (EMLEAOCG_04054 and EMLEAOCG_00112 and EMLEAOCG_03677 and EMLEAOCG_03678) or (EMLEAOCG_02840 and EMLEAOCG_03677) or (EMLEAOCG_00112 and EMLEAOCG_03677)

71. Nucleoside triphosphate pyrophosphorylase (datp), EC 3.6.1.19, 3.6.1.9
   dATP(4-) + H2O -> 2'-deoxyadenosine 5'-monophosphate(2-) + hydron + diphosphate(3-)  (cytosol)
   Genes: EMLEAOCG_01253 or EMLEAOCG_00241
   Rhea 28334

72. 5'-nucleotidase (dAMP), EC 3.1.3.5, 3.1.3.89
   2'-deoxyadenosine 5'-monophosphate(2-) + H2O -> 2'-deoxyadenosine + phosphate  (cytosol)
   Genes: EMLEAOCG_00281 or EMLEAOCG_00740 or EMLEAOCG_01196
   Rhea 29371

73. Ribonucleoside-triphosphate reductase (GTP) (flavodoxin)
   2 Flavodoxin reduced + GTP(4-) + 2 hydron -> 2 Flavodoxin semi oxidized + dGTP(4-) + H2O  (cytosol)
   Genes: (EMLEAOCG_04054 and EMLEAOCG_00112 and EMLEAOCG_03677 and EMLEAOCG_03678) or (EMLEAOCG_00112 and EMLEAOCG_03677) or (EMLEAOCG_04054 and EMLEAOCG_02840 and EMLEAOCG_03677 and EMLEAOCG_03678) or (EMLEAOCG_02840 and EMLEAOCG_03677)

74. Nucleoside triphosphate pyrophosphorylase (dgtp), EC 3.6.1.-, 3.6.1.19, 3.6.1.9
   dGTP(4-) + H2O -> 2'-deoxyguanosine 5'-monophosphate(2-) + hydron + diphosphate(3-)  (cytosol)
   Genes: EMLEAOCG_03403 or EMLEAOCG_00241
   Rhea 28362

75. 5'-nucleotidase (dGMP), EC 3.1.3.5, 3.1.3.89
   2'-deoxyguanosine 5'-monophosphate(2-) + H2O -> 2'-deoxyguanosine + phosphate  (cytosol)
   Genes: EMLEAOCG_00281 or EMLEAOCG_00740 or EMLEAOCG_04684 or EMLEAOCG_01196
   Rhea 29379

76. Ribonucleoside-triphosphate reductase (CTP) (flavodoxin)
   2 Flavodoxin reduced + CTP(4-) + 2 hydron -> 2 Flavodoxin semi oxidized + dCTP(4-) + H2O  (cytosol)
   Genes: (EMLEAOCG_04054 and EMLEAOCG_02840 and EMLEAOCG_03677 and EMLEAOCG_03678) or (EMLEAOCG_04054 and EMLEAOCG_00112 and EMLEAOCG_03677 and EMLEAOCG_03678) or (EMLEAOCG_00112 and EMLEAOCG_03677) or (EMLEAOCG_02840 and EMLEAOCG_03677)

77. Nucleoside triphosphate pyrophosphorylase (dctp), EC 3.6.1.12, 3.6.1.65, 3.6.1.9
   dCTP(4-) + H2O -> 2'-deoxycytosine 5'-monophosphate(2-) + hydron + diphosphate(3-)  (cytosol)
   Genes: EMLEAOCG_00778 or EMLEAOCG_00241 or EMLEAOCG_01364
   Rhea 22636

78. 5'-nucleotidase (dCMP), EC 3.1.3.5, 3.1.3.89
   2'-deoxycytosine 5'-monophosphate(2-) + H2O -> 2'-deoxycytidine + phosphate  (cytosol)
   Genes: EMLEAOCG_00281 or EMLEAOCG_00740 or EMLEAOCG_01196
   Rhea 29363

79. Ribonucleoside-triphosphate reductase (UTP) (flavodoxin)
   2 Flavodoxin reduced + 2 hydron + UTP(4-) -> 2 Flavodoxin semi oxidized + dUTP(4-) + H2O  (cytosol)
   Genes: (EMLEAOCG_04054 and EMLEAOCG_02840 and EMLEAOCG_03677 and EMLEAOCG_03678) or (EMLEAOCG_04054 and EMLEAOCG_00112 and EMLEAOCG_03677 and EMLEAOCG_03678) or (EMLEAOCG_02840 and EMLEAOCG_03677) or (EMLEAOCG_00112 and EMLEAOCG_03677)

80. Pyruvate Kinase (Anaerobic, CTP forming), EC 2.7.1.40
   CDP(3-) + hydron + phosphonatoenolpyruvate -> CTP(4-) + pyruvate  (cytosol)
   Genes: EMLEAOCG_01264
   Rhea 56952

81. Nucleoside triphosphate pyrophosphorylase (ctp), EC 3.6.1.65, 3.6.1.8, 3.6.1.9
   CTP(4-) + H2O -> cytidine 5'-monophosphate(2-) + hydron + diphosphate(3-)  (cytosol)
   Genes: EMLEAOCG_01364 or EMLEAOCG_00241
   Rhea 27762

82. Ap4A synthetase, EC 2.7.7
   2 ATP(4-) + hydron -> P(1),P(4)-bis(5'-adenosyl) tetraphosphate(4-) + diphosphate(3-)  (cytosol)
   Genes: EMLEAOCG_03839
   Rhea 34935

83. Ap4A hydrolase, EC 3.6.1.41
   P(1),P(4)-bis(5'-adenosyl) tetraphosphate(4-) + H2O -> 2 ADP(3-) + 2 hydron  (cytosol)
   Genes: EMLEAOCG_03450
   Rhea 24252

84. Pyruvate Kinase (Anaerobic, UTP forming), EC 2.7.1.40
   hydron + phosphonatoenolpyruvate + UDP(3-) -> pyruvate + UTP(4-)  (cytosol)
   Genes: EMLEAOCG_01264
   Rhea 56948

85. Nucleoside triphosphate pyrophosphorylase (utp), EC 3.6.1.8, 3.6.1.9
   H2O + UTP(4-) -> hydron + diphosphate(3-) + uridine 5'-monophosphate(2-)  (cytosol)
   Genes: EMLEAOCG_00241 or EMLEAOCG_04822
   Rhea 29395

86. Pyruvate Kinase (Anaerobic, dTTP forming)
   dTDP(3-) + hydron + phosphonatoenolpyruvate -> dTTP(4-) + pyruvate  (cytosol)
   Genes: EMLEAOCG_01264

87. Nucleoside triphosphate pyrophosphorylase (dttp), EC 3.6.1.19, 3.6.1.9
   dTTP(4-) + H2O -> dTMP(2-) + hydron + diphosphate(3-)  (cytosol)
   Genes: EMLEAOCG_00241 or EMLEAOCG_00778 or EMLEAOCG_04822
   Rhea 28534

88. pyrimidine oxygenase
   hydron + NADH(2-) + dioxygen + uracil -> NAD(1-) + ureidoperacrylic acid  (cytosol)
   Genes: EMLEAOCG_02381 and EMLEAOCG_02376

89. xanthine dehydrogenase, EC 1.17.1.4
   H2O + NAD(1-) + 7H-xanthine -> hydron + NADH(2-) + 7H-purine-2,6,8-triol  (cytosol)
   Genes: EMLEAOCG_00141 and EMLEAOCG_00140 and EMLEAOCG_00139

90. dATP amine hydrolysis (spontaneous)
   dATP(4-) + H2O + hydron -> dITP(4-) + ammonium  (cytosol)
   Genes: none (spontaneous)

91. Nucleoside triphosphate pyrophosphorylase (ditp), EC 3.6.1.-, 3.6.1.66
   dITP(4-) + H2O -> 2'-deoxyinosine 5'-phosphate(2-) + hydron + diphosphate(3-)  (cytosol)
   Genes: EMLEAOCG_05205
   Rhea 28342

92. 5'-nucleotidase (dIMP)
   2'-deoxyinosine 5'-phosphate(2-) + H2O -> 2'-deoxyinosine + phosphate  (cytosol)
   Genes: EMLEAOCG_00281 or EMLEAOCG_00740 or EMLEAOCG_04684 or EMLEAOCG_01196
   Rhea 29383

93. ATP amine hydrolysis (spontaneous), EC 3.5.4.17, 3.5.4.18
   ATP(4-) + H2O + hydron -> ITP(4-) + ammonium  (cytosol)
   Genes: none (spontaneous)
   Rhea 13037

94. Nucleoside triphosphate pyrophosphorylase (itp)
   H2O + ITP(4-) -> hydron + IMP(2-) + diphosphate(3-)  (cytosol)
   Genes: EMLEAOCG_05205
   Rhea 29399

95. GTP amine hydrolysis (spontaneous)
   GTP(4-) + H2O + hydron -> ammonium + XTP(4-)  (cytosol)
   Genes: none (spontaneous)

96. Nucleoside triphosphate pyrophosphorylase (xtp)
   H2O + XTP(4-) -> hydron + diphosphate(3-) + 5'-xanthylate(2-)  (cytosol)
   Genes: EMLEAOCG_05205
   Rhea 28610

97. carbamate deaminase, EC 3.5.1.110, 4.2.1.104
   carbamate + 2 hydron -> CO2 + ammonium  (cytosol)
   Genes: none (spontaneous)
   Rhea 15649

98. nucleoside-triphosphatase (XTP), EC 3.6.1
   H2O + XTP(4-) -> hydron + phosphate + XDP(3-)  (cytosol)
   Genes: EMLEAOCG_03505
   Rhea 28406

99. nucleoside-triphosphatase (ITP), EC 3.6.1, 3.6.1.5
   H2O + ITP(4-) -> hydron + IDP(3-) + phosphate  (cytosol)
   Genes: EMLEAOCG_03753 or EMLEAOCG_03505
   Rhea 28330

100. nucleoside-triphosphatase (dITP)
   dITP(4-) + H2O -> 2'-deoxyinosine 5'-diphosphate(3-) + hydron + phosphate  (cytosol)
   Genes: EMLEAOCG_03505
   Rhea 30859

101. peroxyaminoacrylate reductase
   NADH(2-) + (Z)-3-aminoperacrylic acid -> (Z)-3-aminoacrylate + H2O + NAD(1-)  (cytosol)
   Genes: EMLEAOCG_02378

102. peroxyureidoacrylate hydrolase, EC 3.5.1.110
   H2O + ureidoperacrylic acid -> carbamate + hydron + (Z)-3-aminoperacrylic acid  (cytosol)
   Genes: EMLEAOCG_02377

103. nucleoside-triphosphatase (CTP), EC 3.6.1.15, 3.6.1.5
   CTP(4-) + H2O -> CDP(3-) + hydron + phosphate  (cytosol)
   Genes: EMLEAOCG_03753
   Rhea 29387

104. nucleoside-diphosphatase (CDP), EC 3.6.1.5, 3.6.1.6
   CDP(3-) + H2O -> cytidine 5'-monophosphate(2-) + hydron + phosphate  (cytosol)
   Genes: EMLEAOCG_04419
   Rhea 64880

105. Ribonucleoside-diphosphate reductase (CDP)
   Reduced thioredoxin + CDP(3-) -> Oxidized thioredoxin + dCDP(3-) + H2O  (cytosol)
   Genes: (EMLEAOCG_04204 and (EMLEAOCG_00793 and EMLEAOCG_00792)) or (EMLEAOCG_00427 and (EMLEAOCG_00793 and EMLEAOCG_00792))

106. Ribonucleoside-diphosphate reductase (CDP) (glutaredoxin)
   Glutaredoxin (reduced) + CDP(3-) -> Glutaredoxin (oxidized) + dCDP(3-) + H2O  (cytosol)
   Genes: (EMLEAOCG_02612 and (EMLEAOCG_00358 and EMLEAOCG_00357)) or ((EMLEAOCG_00358 and EMLEAOCG_00357) and EMLEAOCG_04423) or ((EMLEAOCG_00358 and EMLEAOCG_00357) and EMLEAOCG_02235) or ((EMLEAOCG_00358 and EMLEAOCG_00357) and EMLEAOCG_01520)

107. Nucleoside triphosphate tripolyhydrolase, EC 3.1.5.1
   dGTP(4-) + H2O -> 2'-deoxyguanosine + triphosphate(4-)  (cytosol)
   Genes: EMLEAOCG_03344
   Rhea 15193

108. Nucleoside triphosphate pyrophosphorylase (gtp)
   GTP(4-) + H2O -> guanosine 5'-monophosphate(2-) + hydron + diphosphate(3-)  (cytosol)
   Genes: EMLEAOCG_03403 or EMLEAOCG_00241
   Rhea 29391

109. Nucleoside triphosphate tripolyhydrolase
   GTP(4-) + H2O -> guanosine + triphosphate(4-)  (cytosol)
   Genes: EMLEAOCG_03344
   Rhea 30559

110. guanosine kinase, EC 2.7.1.73
   ATP(4-) + guanosine -> ADP(3-) + guanosine 5'-monophosphate(2-) + hydron  (cytosol)
   Genes: EMLEAOCG_03026
   Rhea 27710

111. nucleoside-triphosphatase (GTP), EC 3.6.1.15, 3.6.1.5, 3.6.5.1
   GTP(4-) + H2O -> GDP(3-) + hydron + phosphate  (cytosol)
   Genes: EMLEAOCG_03753 or EMLEAOCG_03549 or EMLEAOCG_00303 or EMLEAOCG_00090 or EMLEAOCG_00846 or EMLEAOCG_04447 or EMLEAOCG_03741
   Rhea 19669

112. guanylate cyclase, EC 4.6.1.1, 4.6.1.2
   GTP(4-) -> 3',5'-cyclic GMP(1-) + diphosphate(3-)  (cytosol)
   Rhea 13665

113. 3',5'-cyclic-nucleotide phosphodiesterase, EC 3.1.4.17, 3.1.4.35
   3',5'-cyclic GMP(1-) + H2O -> guanosine 5'-monophosphate(2-) + hydron  (cytosol)
   Genes: EMLEAOCG_01738
   Rhea 16957

114. diguanylate cyclase
   2 GTP(4-) -> c-di-GMP(2-) + 2 diphosphate(3-)  (cytosol)
   Genes: EMLEAOCG_01850 or EMLEAOCG_01328 or EMLEAOCG_01679 or EMLEAOCG_02362 or EMLEAOCG_01737
   Rhea 24898

115. Inosine hydrolase, EC 3.2.2.1, 3.2.2.2, 3.2.2.8
   H2O + inosine -> hypoxanthine + D-ribofuranose  (cytosol)
   Genes: EMLEAOCG_03470
   Rhea 16657

116. adenine phosphoribosyltransferase, EC 2.4.2.7, 2.4.2.8
   adenine + 5-O-phosphonato-alpha-D-ribofuranosyl diphosphate(5-) -> adenosine 5'-monophosphate(2-) + diphosphate(3-)  (cytosol)
   Genes: EMLEAOCG_03034
   Rhea 16609

117. 5'-nucleotidase (AMP), EC 3.1.3.5
   adenosine 5'-monophosphate(2-) + H2O -> adenosine + phosphate  (cytosol)
   Genes: EMLEAOCG_00281 or EMLEAOCG_01196 or EMLEAOCG_04684 or EMLEAOCG_02850
   Rhea 29375

118. adenosine kinase, EC 2.7.1.20, 2.7.1.74
   adenosine + ATP(4-) -> ADP(3-) + adenosine 5'-monophosphate(2-) + hydron  (cytosol)
   Genes: EMLEAOCG_03029
   Rhea 20824

119. AMP nucleosidase, EC 3.2.2.4
   adenosine 5'-monophosphate(2-) + H2O -> adenine + D-ribofuranose 5-phosphate(2-)  (cytosol)
   Genes: EMLEAOCG_01056
   Rhea 20129

120. Xanthosine hydrolase, EC 3.2.2.1
   H2O + xanthosine -> D-ribofuranose + 7H-xanthine  (cytosol)
   Genes: EMLEAOCG_03470

121. nucleoside-diphosphatase (UDP), EC 3.1.3.2, 3.6.1.5, 3.6.1.6
   H2O + UDP(3-) -> hydron + phosphate + uridine 5'-monophosphate(2-)  (cytosol)
   Genes: EMLEAOCG_04419
   Rhea 64876

122. Ribonucleoside-diphosphate reductase (UDP)
   Reduced thioredoxin + UDP(3-) -> Oxidized thioredoxin + dUDP(3-) + H2O  (cytosol)
   Genes: (EMLEAOCG_04204 and (EMLEAOCG_00793 and EMLEAOCG_00792)) or ((EMLEAOCG_00793 and EMLEAOCG_00792) and EMLEAOCG_00427)

123. Ribonucleoside-diphosphate reductase (UDP) (glutaredoxin)
   Glutaredoxin (reduced) + UDP(3-) -> Glutaredoxin (oxidized) + dUDP(3-) + H2O  (cytosol)
   Genes: (EMLEAOCG_02612 and (EMLEAOCG_00358 and EMLEAOCG_00357)) or ((EMLEAOCG_00358 and EMLEAOCG_00357) and EMLEAOCG_04423) or ((EMLEAOCG_00358 and EMLEAOCG_00357) and EMLEAOCG_01520) or ((EMLEAOCG_00358 and EMLEAOCG_00357) and EMLEAOCG_02235)

124. Ap5A hydrolase, EC 3.6.1.61
   P(1),P(5)-bis(5'-adenosyl) pentaphosphate(5-) + H2O -> ADP(3-) + ATP(4-) + 2 hydron  (cytosol)
   Genes: EMLEAOCG_03450
   Rhea 30527

125. Nucleoside triphosphate pyrophosphorylase (atp), EC 3.6.1.8, 3.6.1.9
   ATP(4-) + H2O -> adenosine 5'-monophosphate(2-) + hydron + diphosphate(3-)  (cytosol)
   Genes: EMLEAOCG_00241 or EMLEAOCG_02556
   Rhea 14245

126. adenylate cyclase, EC 4.6.1.1
   ATP(4-) -> 3',5'-cyclic AMP(1-) + diphosphate(3-)  (cytosol)
   Genes: EMLEAOCG_04178
   Rhea 15389

127. 3',5'-cyclic-nucleotide phosphodiesterase, EC 3.1.4.17, 3.1.4.53
   3',5'-cyclic AMP(1-) + H2O -> adenosine 5'-monophosphate(2-) + hydron  (cytosol)
   Genes: EMLEAOCG_01738 or EMLEAOCG_05032
   Rhea 25277

128. Gp4G hydrolase
   P(1),P(4)-bis(5'-guanosyl) tetraphosphate(4-) + H2O -> 2 GDP(3-) + 2 hydron  (cytosol)
   Genes: EMLEAOCG_03450
   Rhea 30203

129. nucleoside-triphosphatase (GTP) (periplasm), EC 3.6.1.15, 3.6.1.5, 3.6.5.1
   GTP(4-) + H2O -> GDP(3-) + hydron + phosphate  (periplasm)
   Genes: EMLEAOCG_02479
   Rhea 19669

130. 5'-nucleotidase (dGMP), EC 3.1.3.5, 3.1.3.89
   2'-deoxyguanosine 5'-monophosphate(2-) + H2O -> 2'-deoxyguanosine + phosphate  (periplasm)
   Genes: EMLEAOCG_03910 or EMLEAOCG_03023
   Rhea 29379

131. 2',3'-cyclic-nucleotide phosphodiesterase (UMP) (periplasm), EC 3.1.4.16
   2',3'-cyclic UMP(1-) + H2O -> 3'-UMP(2-) + hydron  (periplasm)
   Genes: EMLEAOCG_03699
   Rhea 27878

132. 3'-nucleotidase (UMP) (periplasm), EC 3.1.3.6
   3'-UMP(2-) + H2O -> phosphate + uridine  (periplasm)
   Genes: EMLEAOCG_03699 or EMLEAOCG_03122
   Rhea 27890

133. 2',3'-cyclic-nucleotide phosphodiesterase (CMP) (periplasm), EC 3.1.4.16
   2',3'-cyclic CMP(1-) + H2O -> 3'-CMP(2-) + hydron  (periplasm)
   Genes: EMLEAOCG_03699
   Rhea 27882

134. 3'-nucleotidase (CMP) (periplasm), EC 3.1.3.6
   3'-CMP(2-) + H2O -> cytidine + phosphate  (periplasm)
   Genes: EMLEAOCG_03699 or EMLEAOCG_03122 or EMLEAOCG_03122
   Rhea 27894

135. 2',3'-cyclic-nucleotide phosphodiesterase (GMP) (periplasm), EC 3.1.4.16
   2',3'-cyclic GMP(1-) + H2O -> guanosine 3'-monophosphate(2-) + hydron  (periplasm)
   Genes: EMLEAOCG_03699
   Rhea 27858

136. 3'-nucleotidase (GMP) (periplasm), EC 3.1.3.6
   guanosine 3'-monophosphate(2-) + H2O -> guanosine + phosphate  (periplasm)
   Genes: EMLEAOCG_03699 or EMLEAOCG_03122
   Rhea 27862

137. 5'-nucleotidase (XMP), EC 3.1.3.5
   H2O + 5'-xanthylate(2-) -> phosphate + xanthosine  (periplasm)
   Genes: EMLEAOCG_03910 or EMLEAOCG_03023
   Rhea 28530

138. 5'-nucleotidase (dUMP), EC 3.1.3.5, 3.1.3.89
   dUMP(2-) + H2O -> 2'-deoxyuridine + phosphate  (periplasm)
   Genes: EMLEAOCG_03023 or EMLEAOCG_03910
   Rhea 29355

139. 5'-nucleotidase (UMP), EC 3.1.3.5
   H2O + uridine 5'-monophosphate(2-) -> phosphate + uridine  (periplasm)
   Genes: EMLEAOCG_03910 or EMLEAOCG_03023 or EMLEAOCG_03122
   Rhea 29359

140. 5'-nucleotidase (dCMP), EC 3.1.3.5, 3.1.3.89
   2'-deoxycytosine 5'-monophosphate(2-) + H2O -> 2'-deoxycytidine + phosphate  (periplasm)
   Genes: EMLEAOCG_03023 or EMLEAOCG_03910
   Rhea 29363

141. 5'-nucleotidase (CMP), EC 3.1.3.5, 3.1.3.91
   cytidine 5'-monophosphate(2-) + H2O -> cytidine + phosphate  (periplasm)
   Genes: EMLEAOCG_03023 or EMLEAOCG_03910 or EMLEAOCG_03122
   Rhea 29367

142. 5'-nucleotidase (dTMP), EC 3.1.3.35, 3.1.3.5, 3.1.3.89
   dTMP(2-) + H2O -> phosphate + thymidine  (periplasm)
   Genes: EMLEAOCG_03910 or EMLEAOCG_03023
   Rhea 11080

143. 5'-nucleotidase (dAMP), EC 3.1.3.5, 3.1.3.89
   2'-deoxyadenosine 5'-monophosphate(2-) + H2O -> 2'-deoxyadenosine + phosphate  (periplasm)
   Genes: EMLEAOCG_03023 or EMLEAOCG_03910
   Rhea 29371

144. 5'-nucleotidase (AMP), EC 3.1.3.5
   adenosine 5'-monophosphate(2-) + H2O -> adenosine + phosphate  (periplasm)
   Genes: EMLEAOCG_03023 or EMLEAOCG_03910 or EMLEAOCG_03122
   Rhea 29375

145. 5'-nucleotidase (GMP), EC 3.1.3.5
   guanosine 5'-monophosphate(2-) + H2O -> guanosine + phosphate  (periplasm)
   Genes: EMLEAOCG_03023 or EMLEAOCG_03910 or EMLEAOCG_03122
   Rhea 27714

146. 5'-nucleotidase (dIMP) (periplasm)
   2'-deoxyinosine 5'-phosphate(2-) + H2O -> 2'-deoxyinosine + phosphate  (periplasm)
   Genes: EMLEAOCG_03023 or EMLEAOCG_03910
   Rhea 29383

147. 2',3'-cyclic-nucleotide phosphodiesterase (AMP) (periplasm), EC 3.1.4.16
   2',3'-cyclic AMP(1-) + H2O -> 3'-AMP(2-) + hydron  (periplasm)
   Genes: EMLEAOCG_03699
   Rhea 27886

148. 3'-nucleotidase (AMP) (periplasm), EC 3.1.3.6
   3'-AMP(2-) + H2O -> adenosine + phosphate  (periplasm)
   Genes: EMLEAOCG_03699 or EMLEAOCG_03122
   Rhea 27898

149. 5'-nucleotidase (IMP), EC 3.1.3.5, 3.1.3.99
   H2O + IMP(2-) -> inosine + phosphate  (periplasm)
   Genes: EMLEAOCG_03023 or EMLEAOCG_03910
   Rhea 27718

150. linear diguanylate phosphodiesterase
   pGpG(3-) + H2O -> 2 guanosine 5'-monophosphate(2-) + hydron  (cytosol)
   Genes: EMLEAOCG_01906

Genes: EMLEAOCG_00953, EMLEAOCG_03242, EMLEAOCG_03379, EMLEAOCG_03029, EMLEAOCG_00491, EMLEAOCG_04149, EMLEAOCG_03517, EMLEAOCG_03515, EMLEAOCG_02101, EMLEAOCG_04419, EMLEAOCG_03403, EMLEAOCG_00241, EMLEAOCG_03344, EMLEAOCG_00599, EMLEAOCG_00427, EMLEAOCG_00793, EMLEAOCG_00792, EMLEAOCG_04204, EMLEAOCG_00193, EMLEAOCG_02015, EMLEAOCG_03026, EMLEAOCG_00281, EMLEAOCG_03526, EMLEAOCG_02850, EMLEAOCG_00740, EMLEAOCG_01196, EMLEAOCG_02551, EMLEAOCG_03335, EMLEAOCG_00512, EMLEAOCG_04684, EMLEAOCG_03034, EMLEAOCG_01552, EMLEAOCG_04325, EMLEAOCG_00124, EMLEAOCG_04388, EMLEAOCG_02202, EMLEAOCG_04686, EMLEAOCG_05030, EMLEAOCG_01056, EMLEAOCG_00778, EMLEAOCG_01364, EMLEAOCG_02556, EMLEAOCG_04822, EMLEAOCG_00877, EMLEAOCG_00954, EMLEAOCG_03161, EMLEAOCG_02883, EMLEAOCG_03450, EMLEAOCG_04178, EMLEAOCG_03753, EMLEAOCG_03549, EMLEAOCG_00303, EMLEAOCG_00090, EMLEAOCG_00846, EMLEAOCG_04447, EMLEAOCG_03741, EMLEAOCG_02479, EMLEAOCG_03910, EMLEAOCG_03023, EMLEAOCG_02612, EMLEAOCG_00358, EMLEAOCG_00357, EMLEAOCG_04423, EMLEAOCG_02235, EMLEAOCG_01520, EMLEAOCG_03699, EMLEAOCG_03122, EMLEAOCG_05205, EMLEAOCG_03470, EMLEAOCG_01253, EMLEAOCG_00141, EMLEAOCG_00140, EMLEAOCG_00139, EMLEAOCG_04396, EMLEAOCG_01738, EMLEAOCG_05032, EMLEAOCG_03505, EMLEAOCG_00873, EMLEAOCG_00874, EMLEAOCG_01850, EMLEAOCG_01328, EMLEAOCG_01679, EMLEAOCG_02362, EMLEAOCG_01737, EMLEAOCG_02379, EMLEAOCG_01906, EMLEAOCG_04054, EMLEAOCG_02840, EMLEAOCG_03677, EMLEAOCG_03678, EMLEAOCG_00112, EMLEAOCG_02380, EMLEAOCG_01675, EMLEAOCG_01264, EMLEAOCG_02377, EMLEAOCG_03839, EMLEAOCG_02378, EMLEAOCG_02381, EMLEAOCG_02376

Subsystem: Nucleotide Salvage Pathway